One subsystem of Path2Models BMID000000142100, a genome-scale metabolic model of Chlamydia psittaci C19/98: 1 reaction and 1 gene.
The model assigns no subsystems; reactions are grouped by the KEGG pathway of their KEGG reaction, so a group may be only a fragment of its pathway. Arrows are two-way because the pipeline did not curate directions.

1. UDP-N-acetylmuramoyl-L-alanine:D-glutamate ligase(ADP-forming), EC 6.3.2.9
   H(+) + ADP + phosphate + UDP-N-acetylmuramoyl-L-alanyl-D-glutamate(4-) <-> UDP-N-acetylmuramoyl-L-alaninate(3-) + ATP + D-glutamate  (intracellular)
   Genes: CPS0C_0931

Subsystem: D-Glutamine and D-glutamate metabolism